# Secondary bile acid biosynthesis - Campylobacter jejuni 32488
KEGG pathway cjz00121
Organism: Campylobacter jejuni 32488 (Prokaryotes > Bacteria > Campylobacterota > Campylobacter)
Genes are placed on KEGG's reference pathway by orthology. The organism may not use every step.
Class: Metabolism > Lipid metabolism

The secondary bile acids are derived from the primary bile acids by the enzymatic action of intestinal bacteria through the process of deconjugation and dehydroxylation. The secondary bile acids in humans include deoxycholic acid and lithocholic acid, formed from the 7alpha-dehydroxylation of cholic acid and chenodeoxycholic acid, respectively.

## Genes
M635_08335: 7-alpha-hydroxysteroid dehydrogenase [K00076; EC 1.1.1.159]
